A KEGG organism pathway
Organism: Neopusillimonas aestuarii (Prokaryotes > Bacteria > Betaproteobacteria > Neopusillimonas)
The steps and any description are KEGG's general ones. This genome's genes are matched to them by orthology.
Only part of this genome's gene assignments is listed here.

[Reaction sequence 1 (genes listed for only part of it)]
Step 1: Catechol => 2-Hydroxymuconate semialdehyde. Catechol + Oxygen <=> 2-Hydroxymuconate semialdehyde (R00816, EC 1.13.11.2). Catalysed by catechol 2,3-dioxygenase: G9Q38_03600.
Step 2: 2-Hydroxymuconate semialdehyde => 2-Hydroxymuconate. 2-Hydroxymuconate semialdehyde + NAD+ + H2O <=> 2-Hydroxymuconate + NADH + H+ (R02762, EC 1.2.1.85). Catalysed by aminomuconate-semialdehyde/2-hydroxymuconate-6-semialdehyde dehydrogenase: G9Q38_13475.
Step 3: 2-Hydroxymuconate <=> gamma-Oxalocrotonate (R03966, EC 5.3.2.6). Catalysed by 4-oxalocrotonate tautomerase: G9Q38_00410, G9Q38_08490.
Step 4: gamma-Oxalocrotonate => 2-Hydroxy-2,4-pentadienoate. gamma-Oxalocrotonate <=> 2-Hydroxy-2,4-pentadienoate + CO2 (R02602, EC 4.1.1.77). Catalysed by 2-oxo-3-hexenedioate decarboxylase: G9Q38_15000.
Step 5: 2-Hydroxy-2,4-pentadienoate => 4-Hydroxy-2-oxopentanoate. 2-Hydroxy-2,4-pentadienoate + H2O <=> 4-Hydroxy-2-oxopentanoate (R02601, EC 4.2.1.80). Catalysed by 2-keto-4-pentenoate hydratase: G9Q38_01275, mhpD (G9Q38_14995).
Step 6: 4-Hydroxy-2-oxopentanoate => Pyruvate + Acetaldehyde. Acetaldehyde + Pyruvate <=> 4-Hydroxy-2-oxopentanoate (R00750, EC 4.1.3.39). Catalysed by 4-hydroxy 2-oxovalerate aldolase: dmpG (G9Q38_01255), dmpG (G9Q38_15010).
Step 7: Acetaldehyde => Acetyl-CoA. Acetaldehyde + CoA + NAD+ <=> Acetyl-CoA + NADH + H+ (R00228, EC 1.2.1.10). Catalysed by acetaldehyde dehydrogenase: G9Q38_01260, G9Q38_15005.
Step 8: New starting compound: 4-Methylcatechol => 2-Hydroxy-5-methyl-cis,cis-muconic semialdehyde. 4-Methylcatechol + Oxygen <=> 2-Hydroxy-5-methyl-cis,cis-muconic semialdehyde (R05295, EC 1.13.11.2). Catalysed by catechol 2,3-dioxygenase: G9Q38_03600.
Step 9: 2-Hydroxy-5-methyl-cis,cis-muconic semialdehyde => 2-Hydroxy-5-methyl-cis,cis-muconate. 2-Hydroxy-5-methyl-cis,cis-muconic semialdehyde + NAD+ + H2O <=> 2-Hydroxy-5-methyl-cis,cis-muconate + NADH + H+ (R05353, EC 1.2.1.85). Catalysed by aminomuconate-semialdehyde/2-hydroxymuconate-6-semialdehyde dehydrogenase: G9Q38_13475.
Step 10: 2-Hydroxy-5-methyl-cis,cis-muconate <=> 2-Oxo-5-methyl-cis-muconate (R05389, EC 5.3.2.6). Catalysed by 4-oxalocrotonate tautomerase: G9Q38_00410, G9Q38_08490.
Step 11: 2-Oxo-5-methyl-cis-muconate => 2-Hydroxy-cis-hex-2,4-dienoate. 2-Oxo-5-methyl-cis-muconate <=> 2-Hydroxy-cis-hex-2,4-dienoate + CO2 (R05374, EC 4.1.1.77). Catalysed by 2-oxo-3-hexenedioate decarboxylase: G9Q38_15000.
Step 12: 2-Hydroxy-cis-hex-2,4-dienoate => 4-Hydroxy-2-oxohexanoic acid. Reaction R05864.
Step 13: 4-Hydroxy-2-oxohexanoic acid => Pyruvate + Propanal. Reaction R05298.
Step 14: Propanal => Propanoyl-CoA. Reaction R09097.

[Reaction sequence 2 (genes listed for only part of it)]
Step 1: p-Xylene => 4-Methylbenzyl alcohol. Reaction R05288.
Step 2: 4-Methylbenzyl alcohol => p-Tolualdehyde. 4-Methylbenzyl alcohol + NAD+ <=> p-Tolualdehyde + NADH + H+ (R05282, EC 1.1.1.90). Catalysed by aryl-alcohol dehydrogenase: G9Q38_02980, G9Q38_04380.
Step 3: p-Tolualdehyde => Toluate. p-Tolualdehyde + NADP+ + H2O <=> Toluate + NADPH + H+ (R05289, EC 1.2.1.28). Catalysed by benzaldehyde dehydrogenase (NAD): G9Q38_15030.
Step 4: New starting compound: o-Xylene => 2-Methylbenzyl alcohol. Reaction R05442.
Step 5: 2-Methylbenzyl alcohol => 2-Methylbenzaldehyde. 2-Methylbenzyl alcohol + NAD+ <=> 2-Methylbenzaldehyde + NADH + H+ (R05348, EC 1.1.1.90). Catalysed by aryl-alcohol dehydrogenase: G9Q38_02980, G9Q38_04380.
Step 6: 2-Methylbenzaldehyde => o-Toluate. 2-Methylbenzaldehyde + NADP+ + H2O <=> o-Toluate + NADPH + H+ (R05663, EC 1.2.1.28). Catalysed by benzaldehyde dehydrogenase (NAD): G9Q38_15030.
Step 7: New starting compound: m-Xylene => 3-Methylbenzyl alcohol. Reaction R05443.
Step 8: 3-Methylbenzyl alcohol => 3-Methylbenzaldehyde. 3-Methylbenzyl alcohol + NAD+ <=> 3-Methylbenzaldehyde + NADH + H+ (R05347, EC 1.1.1.90). Catalysed by aryl-alcohol dehydrogenase: G9Q38_02980, G9Q38_04380.
Step 9: 3-Methylbenzaldehyde => m-Methylbenzoate. 3-Methylbenzaldehyde + NADP+ + H2O <=> m-Methylbenzoate + NADPH + H+ (R05664, EC 1.2.1.28). Catalysed by benzaldehyde dehydrogenase (NAD): G9Q38_15030.

[Reaction sequence 3 (genes listed for only part of it)]
Step 1: trans-Cinnamate => cis-3-(3-Carboxyethenyl)-3,5-cyclohexadiene-1,2-diol. trans-Cinnamate + Oxygen + NADH + H+ <=> cis-3-(3-Carboxyethenyl)-3,5-cyclohexadiene-1,2-diol + NAD+ (R06783, EC 1.14.12.19). Catalysed by 3-phenylpropionate/trans-cinnamate dioxygenase ferredoxin reductase component: G9Q38_01990, G9Q38_04200, G9Q38_04615; 3-phenylpropionate/trans-cinnamate dioxygenase subunit alpha: G9Q38_05785.
Step 2: cis-3-(3-Carboxyethenyl)-3,5-cyclohexadiene-1,2-diol => trans-2,3-Dihydroxycinnamate. Reaction R06785.
Step 3: From the substrate of step 1: trans-Cinnamate => trans-3-Hydroxycinnamate. Reaction R06781.
Step 4: trans-3-Hydroxycinnamate => trans-2,3-Dihydroxycinnamate. trans-3-Hydroxycinnamate + Oxygen + NADH + H+ <=> trans-2,3-Dihydroxycinnamate + H2O + NAD+ (R06787, EC 1.14.13.127). Catalysed by 3-(3-hydroxy-phenyl)propionate hydroxylase: G9Q38_00475, G9Q38_02955, G9Q38_05020.
Step 5: trans-2,3-Dihydroxycinnamate => 2-Hydroxy-6-ketononatrienedioate. Reaction R06788.
Step 6: 2-Hydroxy-6-ketononatrienedioate => 2-Hydroxy-2,4-pentadienoate. Reaction R06789.
Step 7: 2-Hydroxy-2,4-pentadienoate => 4-Hydroxy-2-oxopentanoate. Reaction R02601 (G9Q38_01275, mhpD), as in step 5 of reaction sequence 1.
Step 8: 4-Hydroxy-2-oxopentanoate => Acetaldehyde. Reaction R00750 (dmpG), as in step 6 of reaction sequence 1.
Step 9: Acetaldehyde => Acetyl-CoA. Reaction R00228 (G9Q38_01260, G9Q38_15005), as in step 7 of reaction sequence 1.

[Reaction sequence 4 (genes listed for only part of it)]
Step 1: Toluene => Benzyl alcohol. Reaction R02550.
Step 2: Benzyl alcohol => Benzaldehyde. Benzyl alcohol + NAD+ <=> Benzaldehyde + NADH + H+ (R01763, EC 1.1.1.90). Catalysed by aryl-alcohol dehydrogenase: G9Q38_02980, G9Q38_04380.
Step 3: Benzaldehyde => Benzoate. Benzaldehyde + NAD+ + H2O <=> Benzoate + NADH + H+ (R01419, EC 1.2.1.28). Catalysed by benzaldehyde dehydrogenase (NAD): G9Q38_15030.

[Further reactions]
- 2-Hydroxy-5-carboxymethylmuconate semialdehyde => 5-Carboxymethyl-2-hydroxymuconate. 2-Hydroxy-5-carboxymethylmuconate semialdehyde + NAD+ + H2O <=> 5-Carboxymethyl-2-hydroxymuconate + NADH + H+ (R04418, EC 1.1.1.312). Catalysed by 2-hydroxy-4-carboxymuconate semialdehyde hemiacetal dehydrogenase: G9Q38_00580.
- 5-Carboxymethyl-2-hydroxymuconate <=> 5-Carboxy-2-oxohept-3-enedioate (R04379, EC 5.3.3.10). Catalysed by 5-carboxymethyl-2-hydroxymuconate isomerase: G9Q38_01135.
- 2,3-Dihydroxy-p-cumate => 2-Hydroxy-3-carboxy-6-oxo-7-methylocta-2,4-dienoate. 2,3-Dihydroxy-p-cumate + Oxygen <=> 2-Hydroxy-3-carboxy-6-oxo-7-methylocta-2,4-dienoate (R05248, EC 1.13.11.-). Catalysed by 2,3-dihydroxy-p-cumate/2,3-dihydroxybenzoate 3,4-dioxygenase: G9Q38_13485.
- 2-Hydroxy-3-carboxy-6-oxo-7-methylocta-2,4-dienoate => 2-Hydroxy-6-oxo-7-methylocta-2,4-dienoate. 2-Hydroxy-3-carboxy-6-oxo-7-methylocta-2,4-dienoate <=> 2-Hydroxy-6-oxo-7-methylocta-2,4-dienoate + CO2 (R05377, EC 4.1.1.-). Catalysed by HCOMODA/2-hydroxy-3-carboxy-muconic semialdehyde decarboxylase: G9Q38_13480.
- 2-Oxo-2,3-dihydrofuran-5-acetate => 3-Oxoadipate. 2-Oxo-2,3-dihydrofuran-5-acetate + H2O <=> 3-Oxoadipate (R02991, EC 3.1.1.24). Catalysed by 3-oxoadipate enol-lactonase: G9Q38_04045, pcaD (G9Q38_11825).
- Phthalate => cis-4,5-Dihydroxycyclohexa-1(6),2-diene-1,2-dicarboxylate. Phthalate + Oxygen + NADH + H+ <=> cis-4,5-Dihydroxycyclohexa-1(6),2-diene-1,2-dicarboxylate + NAD+ (R03630, EC 1.14.12.7). Catalysed by phthalate 4,5-dioxygenase: G9Q38_00025, G9Q38_10670.
- 3,4-Dihydroxybenzoate => 3-Carboxy-cis,cis-muconate. 3,4-Dihydroxybenzoate + Oxygen <=> 3-Carboxy-cis,cis-muconate (R01631, EC 1.13.11.3). Catalysed by protocatechuate 3,4-dioxygenase, alpha subunit: pcaG (G9Q38_11840); protocatechuate 3,4-dioxygenase, beta subunit: pcaH (G9Q38_11835).
- 3-Carboxy-cis,cis-muconate => 2-Carboxy-2,5-dihydro-5-oxofuran-2-acetate. 2-Carboxy-2,5-dihydro-5-oxofuran-2-acetate <=> 3-Carboxy-cis,cis-muconate (R03307, EC 5.5.1.2). Catalysed by 3-carboxy-cis,cis-muconate cycloisomerase: pcaB (G9Q38_11820).
- 4-Hydroxybenzoate => 3,4-Dihydroxybenzoate. 4-Hydroxybenzoate + Oxygen + NADPH + H+ <=> 3,4-Dihydroxybenzoate + NADP+ + H2O (R01298, EC 1.14.13.2). Catalysed by p-hydroxybenzoate 3-monooxygenase: pobA (G9Q38_11870).
- 2,3-Dihydroxytoluene => 2-Hydroxy-6-keto-2,4-heptadienoate. 2,3-Dihydroxytoluene + Oxygen <=> 2-Hydroxy-6-keto-2,4-heptadienoate (R04089, EC 1.13.11.2). Catalysed by catechol 2,3-dioxygenase: G9Q38_03600.
- 3-Hydroxybenzaldehyde => 3-Hydroxybenzoate. 3-Hydroxybenzaldehyde + NAD+ + H2O <=> 3-Hydroxybenzoate + NADH + H+ (R07667, EC 1.2.1.28). Catalysed by benzaldehyde dehydrogenase (NAD): G9Q38_15030.
- 2-Hydroxy-5-carboxymethylmuconate semialdehyde => 5-Carboxymethyl-2-hydroxymuconate. 2-Hydroxy-5-carboxymethylmuconate semialdehyde + NADP+ + H2O <=> 5-Carboxymethyl-2-hydroxymuconate + NADPH + H+ (R04419, EC 1.1.1.312). Catalysed by 2-hydroxy-4-carboxymuconate semialdehyde hemiacetal dehydrogenase: G9Q38_00580.
- Phenol => 4-Hydroxybenzoate. 4-Hydroxybenzoate <=> Phenol + CO2 (R01238, EC 4.1.1.61). Catalysed by flavin prenyltransferase: G9Q38_00150.
- 3-Vinylcatechol => 2-Hydroxy-6-oxoocta-2,4,7-trienoate. 3-Vinylcatechol + Oxygen <=> 2-Hydroxy-6-oxoocta-2,4,7-trienoate (R05404, EC 1.13.11.2). Catalysed by catechol 2,3-dioxygenase: G9Q38_03600.
- 2-Chloromaleylacetate => 2-Maleylacetate. 2-Chloromaleylacetate + NADH <=> 2-Maleylacetate + NAD+ + Cl- (R05355, EC 1.3.1.32). Catalysed by maleylacetate reductase: G9Q38_00550.
- 3-(3-Hydroxyphenyl)propanoic acid => 3-(2,3-Dihydroxyphenyl)propanoate. 3-(3-Hydroxyphenyl)propanoic acid + Oxygen + NADH + H+ <=> 3-(2,3-Dihydroxyphenyl)propanoate + H2O + NAD+ (R06786, EC 1.14.13.127). Catalysed by 3-(3-hydroxy-phenyl)propionate hydroxylase: G9Q38_00475, G9Q38_02955, G9Q38_05020.
- Phenylpropanoate => cis-3-(Carboxy-ethyl)-3,5-cyclo-hexadiene-1,2-diol. Phenylpropanoate + Oxygen + NADH + H+ <=> cis-3-(Carboxy-ethyl)-3,5-cyclo-hexadiene-1,2-diol + NAD+ (R06782, EC 1.14.12.19). Catalysed by 3-phenylpropionate/trans-cinnamate dioxygenase ferredoxin reductase component: G9Q38_01990, G9Q38_04200, G9Q38_04615; 3-phenylpropionate/trans-cinnamate dioxygenase subunit alpha: G9Q38_05785.
- 1-Hydroxymethylnaphthalene => 1-Naphthaldehyde. 1-Hydroxymethylnaphthalene + NAD+ <=> 1-Naphthaldehyde + NADH + H+ (R06917, EC 1.1.1.1). Catalysed by S-(hydroxymethyl)glutathione dehydrogenase / alcohol dehydrogenase: G9Q38_01780.
- (2-Naphthyl)methanol => 2-Naphthaldehyde. (2-Naphthyl)methanol + NAD+ <=> 2-Naphthaldehyde + NADH + H+ (R06927, EC 1.1.1.1). Catalysed by S-(hydroxymethyl)glutathione dehydrogenase / alcohol dehydrogenase: G9Q38_01780.
- 2-Bromomaleylacetate => 2-Maleylacetate. 2-Bromomaleylacetate + NADH + H+ <=> 2-Maleylacetate + NAD+ + Bromide (R07781, EC 1.3.1.32). Catalysed by maleylacetate reductase: G9Q38_00550.

This pathway is Degradation of aromatic compounds - Neopusillimonas aestuarii.
KEGG pathway pud01220
Class: Pathway map

[Modules complete in this genome]
- Catechol meta-cleavage, catechol => acetyl-CoA / 4-methylcatechol => propanoyl-CoA (M00569)
